2702.94 (emmamglass/bacterialvaginosis_interactions): genome-scale metabolic model of Gardnerella vaginalis
File 2702.94.sbml in the GitHub repository emmamglass/bacterialvaginosis_interactions.

The model has 864 reactions, 928 metabolites and 516 genes. Metabolites by compartment: cytosol 863, extracellular 65.
The model file names no subsystems; reactions are grouped by the subsystem or pathway that their identifiers have in BiGG, VMH, KEGG or MetaCyc, so a group may be only a fragment of its pathway.

Subsystems (reactions, genes):
- Reactions with no subsystem: 94, 71
- Exchange and demand reactions: 66, 0
- Purine metabolism: 62, 70
- Transport: 58, 0
- Fatty acid biosynthesis: 33, 6
- Pyrimidine metabolism: 32, 37
- Metabolism of xenobiotics by cytochrome P450: 21, 5
- Cysteine and methionine metabolism: 20, 23
- Glycine, serine and threonine metabolism: 20, 18
- Phenylalanine, tyrosine and tryptophan biosynthesis: 18, 18
- Glycolysis / Gluconeogenesis: 18, 29
- Arginine and proline metabolism: 17, 15
- Valine, leucine and isoleucine biosynthesis: 17, 9
- Galactose metabolism: 17, 17
- Pentose phosphate pathway: 15, 21
- Nicotinate and nicotinamide metabolism: 15, 19
- One carbon pool by folate: 14, 10
- Glycerophospholipid metabolism: 13, 11
- Alanine, aspartate and glutamate metabolism: 12, 16
- Starch and sucrose metabolism: 12, 30
- Lysine biosynthesis: 12, 15
- Pantothenate and CoA biosynthesis: 11, 9
- Histidine metabolism: 11, 12
- Folate biosynthesis: 10, 6
- Amino sugar and nucleotide sugar metabolism: 10, 8
- Terpenoid backbone biosynthesis: 10, 7
- Pentose and glucuronate interconversions: 9, 8
- Thiamine metabolism: 8, 7
- Phenylalanine metabolism: 8, 14
- Ubiquinone and other terpenoid-quinone biosynthesis: 8, 6
- Porphyrin and chlorophyll metabolism: 8, 8
- Peptidoglycan biosynthesis: 8, 7
- Citrate cycle (TCA cycle): 7, 6
- Pyruvate metabolism: 6, 9
- Drug metabolism - other enzymes: 6, 7
- Streptomycin biosynthesis: 6, 10
- Vitamin B6 metabolism: 6, 7
- Glycerolipid metabolism: 6, 10
- Chlorocyclohexane and chlorobenzene degradation: 6, 2
- Glucosinolate biosynthesis: 6, 1
- Selenocompound metabolism: 5, 12
- Tyrosine metabolism: 5, 7
- Sphingolipid metabolism: 5, 5
- Butanoate metabolism: 5, 2
- Riboflavin metabolism: 5, 3
- Fructose and mannose metabolism: 4, 4
- Drug metabolism - cytochrome P450: 4, 4
- Tryptophan metabolism: 4, 3
- Glyoxylate and dicarboxylate metabolism: 4, 7
- Glutathione metabolism: 4, 3
- Propanoate metabolism: 4, 4
- Valine, leucine and isoleucine degradation: 4, 3
- Carbon fixation in photosynthetic organisms: 3, 3
- Fatty Acid Degradation: 3, 5
- Aminobenzoate degradation: 3, 3
- D-Glutamine and D-glutamate metabolism: 3, 4
- Methane metabolism: 3, 3
- Taurine and hypotaurine metabolism: 3, 2
- Cyanoamino acid metabolism: 2, 16
- Phenylpropanoid biosynthesis: 2, 17
- Inositol phosphate metabolism: 2, 1
- D-Alanine metabolism: 2, 6
- Aminoacyl-tRNA biosynthesis: 2, 3
- Chloroalkane and chloroalkene degradation: 2, 5
- Naphthalene degradation: 2, 4
- Nitrogen metabolism: 2, 5
- Fluorobenzoate degradation: 2, 1
- Toluene degradation: 2, 1
- molybdenum cofactor biosynthesis: 2, 4
- Lipoic acid metabolism: 2, 1
- Butirosin and neomycin biosynthesis: 2, 2
- N-Glycan biosynthesis: 2, 2
- Biotin metabolism: 2, 1
- hypotaurine degradation: 2, 0
- Sulfur metabolism: 1, 1
- base-degraded thiamine salvage: 1, 2
- C5-Branched dibasic acid metabolism: 1, 2
- Retinol metabolism: 1, 3
- Steroid hormone biosynthesis: 1, 1
- Styrene degradation: 1, 2
- pyruvate fermentation to acetate and lactate I: 1, 1
- superpathway of cytosolic glycolysis (plants), pyruvate dehydrogenase and TCA cycle: 1, 1
- Synthesis and degradation of ketone bodies: 1, 1
- lactose degradation II: 1, 2
- enterobacterial common antigen biosynthesis: 1, 1
- Fatty acid elongation: 1, 1
- Benzoate degradation: 1, 2
- S-methyl-5'-thioadenosine degradation III: 1, 1
- Biosynthesis of ansamycins: 1, 1
- Limonene and pinene degradation: 1, 1
- Caprolactam degradation: 1, 1
- Lipopolysaccharide biosynthesis: 1, 1
- cyanate degradation: 1, 1
- superpathway of phospholipid biosynthesis I (bacteria): 1, 0
- poly(ribitol phosphate) wall teichoic acid biosynthesis I (B. subtilis): 1, 0
- superpathway of ergosterol biosynthesis I: 1, 0
- nitrogen fixation I (ferredoxin): 1, 0
- 1,3-propanediol biosynthesis (engineered): 1, 0
- ajugose biosynthesis I (galactinol-dependent): 1, 0

Biomass reaction Biomass Reaction: 0.4 Protein biosynthesis + 0.15 RNA transcription + 0.05 DNA replication + 0.05 Lipid + 0.2 Cell Wall polymer + 0.2 Cofactor Pool + 20 H2O + 20 ATP => Biomass + 20 ADP + 20 Phosphate